# Mycolic acid biosynthesis - Staphylococcus aureus subsp. aureus Mu50 (MRSA/VISA)
KEGG pathway sav00074
Organism: Staphylococcus aureus subsp. aureus Mu50 (MRSA/VISA) (Prokaryotes > Bacteria > Bacilli > Staphylococcus)
Derived from the reference map by orthology, which does not show that the pathway is active here.
Class: Metabolism > Lipid metabolism

Reactions
  Malonyl-CoA + Acyl-carrier protein => Malonyl-[acyl-carrier protein]. Malonyl-CoA + Acyl-carrier protein <=> CoA + Malonyl-[acyl-carrier protein] (R01626, EC 2.3.1.39). Catalysed by [acyl-carrier-protein] S-malonyltransferase: fabD (SAV1230).
  Apo-[acyl-carrier protein] => Acyl-carrier protein. CoA + Apo-[acyl-carrier protein] <=> Adenosine 3',5'-bisphosphate + Acyl-carrier protein (R01625, EC 2.7.8.7). Catalysed by holo-[acyl-carrier protein] synthase: dpj (SAV2071).

Other genes on the map
  hmrB (SAV1232): HmrB protein [K02078]
